Purine catabolism in Erysipelotrichaceae bacterium I46
Subsystem of AGORA2 Erysipelotrichaceae bacterium I46, a genome-scale metabolic model of Erysipelotrichaceae bacterium I46, version 2.01. It holds 10 reactions and 11 genes.

1. 5aizc decarboxylase, EC 4.1.1.21
   5-amino-1-(5-phospho-D-ribosyl)imidazole-4-carboxylate + H+ => 5-amino-1-(5-phospho-D-ribosyl)imidazole + CO2  (cytosol)
   Genes: (unknown gene and A4V01_RS01505) or A4V01_RS01505
   MetaNetX MNXR81638

2. adenosine hydrolase, EC 3.2.2.8
   Adenosine + H2O => Adenine + D-ribose  (cytosol)
   Genes: A4V01_RS21095
   MetaNetX MNXR68287

3. Purine-Nucleoside Phosphorylase (Deoxyadenosine), EC 2.4.2.1
   2-deoxyadenosine + phosphate <=> 2-Deoxy-D-ribose 1-phosphate + Adenine  (cytosol)
   Genes: A4V01_RS21285 or A4V01_RS07285 or A4V01_RS16790 or A4V01_RS18900
   Rhea 27745; KEGG R02557; MetaNetX MNXR103344

4. Purine-Nucleoside Phosphorylase (Deoxyguanosine), EC 2.4.2.1, 2.4.2.4
   Deoxyguanosine + phosphate <=> 2-Deoxy-D-ribose 1-phosphate + Guanine  (cytosol)
   Genes: A4V01_RS18900 or A4V01_RS16790 or A4V01_RS07285 or A4V01_RS21285
   Rhea 27741; KEGG R01969; MetaNetX MNXR103346

5. Purine-Nucleoside Phosphorylase (Deoxyinosine), EC 2.4.2.1, 2.4.2.4
   Deoxyinosine + phosphate <=> 2-Deoxy-D-ribose 1-phosphate + Hypoxanthine  (cytosol)
   Genes: A4V01_RS21285 or A4V01_RS07285 or A4V01_RS16790 or A4V01_RS18900
   Rhea 27753; KEGG R02748; MetaNetX MNXR103348

6. Purine-Nucleoside Phosphorylase (Inosine), EC 2.4.2.1, 2.4.2.15
   Inosine + phosphate <=> Hypoxanthine + alpha-D-Ribose 1-phosphate  (cytosol)
   Genes: A4V01_RS21285 or A4V01_RS07285 or A4V01_RS16790 or A4V01_RS18900
   Rhea 27649; KEGG R01863; MetaNetX MNXR103347

7. Purine-Nucleoside Phosphorylase (Guanosine), EC 2.4.2.1, 2.4.2.15
   Guanosine + phosphate <=> Guanine + alpha-D-Ribose 1-phosphate  (cytosol)
   Genes: A4V01_RS07285 or A4V01_RS21285 or A4V01_RS18900 or A4V01_RS16790
   Rhea 13236; KEGG R02147; MetaNetX MNXR103345

8. 5-Nucleotidase (IMP), EC 3.1.3.5, 3.1.3.99
   H2O + IMP => Inosine + phosphate  (cytosol)
   Genes: A4V01_RS12415
   Rhea 27721; KEGG R01126; MetaNetX MNXR102030

9. Xanthine phosphoribosyltransferase, reversible, EC 2.4.2.22, 2.4.2.8
   Diphosphate + Xanthosine 5-phosphate <=> 5-Phospho-alpha-D-ribose 1-diphosphate + Xanthine  (cytosol)
   Genes: A4V01_RS00260 or A4V01_RS14725
   MetaNetX MNXR70076

10. Xanthine:NAD+ Oxidoreductase, EC 1.17.1.4
   H2O + NAD+ + Xanthine => H+ + NADH + Urate  (cytosol)
   Genes: unknown gene and A4V01_RS04085 and A4V01_RS04090
   MetaNetX MNXR5348